Xenobiotics metabolism in Veillonella atypica KON
Subsystem of AGORA2 Veillonella atypica KON, a genome-scale metabolic model of Veillonella atypica KON, version 2.01. It holds 30 reactions and 13 genes.

1. alcophosphamide:NAD+ oxidoreductase (APOR)
   Aldophosphamide + H+ + NADH <=> Alcophosphamide + NAD+  (cytosol)
   Genes: VAHSUH02_RS01185

2. 2-carboxybenzaldehyde dehydrogenase (CBZALDDH)
   H2O + NAD+ + o-Formylbenzoic acid <=> 2 H+ + NADH + Phthalate  (cytosol)
   Genes: WP_005383345.1 or VAHSUH02_RS05565

3. 2-Hydroxy-6-oxo-6-(2-carboxyphenyl)-hexa-2,4-dienoate hydrolase (HOHDNTH)
   2-Hydroxy-6-oxo-6-(2-carboxyphenyl)-hexa-2,4-dienoate + H2O <=> H+ + 2-Oxopent-4-enoate + Phthalate  (cytosol)
   Genes: VAHSUH02_RS06670

4. 2-Hydroxy-6-oxo-(2-aminophenyl)-hexa-2,4-dienoate benzoylhydrolase (HOAPHDBH)
   2-Hydroxy-6-oxo-(2-aminophenyl)-hexa-2,4-dienoate + H2O <=> anthranilate + H+ + 2-Oxopent-4-enoate  (cytosol)
   Genes: VAHSUH02_RS06670

5. 2-Hydroxy-6-oxo-octa-2,4-dienoate acylhydrolase (HOODAH)
   2-Hydroxy-6-oxo-octa-2,4-dienoate + H2O <=> H+ + 2-Oxopent-4-enoate + Propionate  (cytosol)
   Genes: VAHSUH02_RS06670

6. cis-3-Chloro-2-propene-1-ol:NAD+ oxidoreductase (CLPOR)
   cis-3-Chloro-2-propene-1-ol + NAD+ <=> cis-3-Chloroallyl aldehyde + H+ + NADH  (cytosol)
   Genes: VAHSUH02_RS01185

7. Cyromazine hydrolase (CMZNH)
   Cyclopropylmelamine + H2O + H+ <=> N-Cyclopropylammeline + Ammonium  (cytosol)
   Genes: VAHSUH02_RS05730

8. N-Cyclopropylammeline Hydrolase (CPAMLNH)
   N-Cyclopropylammeline + H2O + H+ <=> N-Cyclopropylammelide + Ammonium  (cytosol)
   Genes: VAHSUH02_RS05730

9. N-Cyclopropylammelide Hydrolase (CPALDH)
   N-Cyclopropylammelide + H2O + H+ <=> Cyanuric acid + Cyclopropylamine  (cytosol)
   Genes: VAHSUH02_RS05730

10. 5,6-dihydro-5-fluorouracil amidohydrolase (DHFUAH)
   5,6-Dihydro-5-fluorouracil + H2O <=> alpha-Fluoro-beta-ureidopropionic acid + H+  (cytosol)
   Genes: VAHSUH02_RS09535

11. 5-deoxy-5-fluorocytidine aminohydrolase (DOFCAH)
   5-Deoxy-5-fluorocytidine + H2O + H+ <=> 5-Deoxy-5-fluorouridine + Ammonium  (cytosol)
   Genes: VAHSUH02_RS01860 or WP_005382496.1

12. formaldehyde:NAD+ oxidoreductase (mycothiol-formylating) (FALDOR)
   formaldehyde + Mycothiol + NAD+ <=> H+ + NADH + S-Formylmycothiol  (cytosol)
   Genes: WP_005383345.1 or VAHSUH02_RS05565

13. 5-fluorouridine monophosphate:diphosphate phospho-alpha-D-ribosyl-transferase (FUMNPRT)
   5-Fluorouracil + H+ + 5-Phospho-alpha-D-ribose 1-diphosphate <=> 5-Fluorouridine monophosphate + Diphosphate  (cytosol)
   Genes: VAHSUH02_RS00625 or WP_005382155.1

14. ATP:guanidinoethyyl-methyl-phosphate phosphotransferase (GEMPPT)
   ATP + Guanidinoethyl methyl phosphate <=> ADP + H+ + N-Phosphoguanidinoethyl methyl phosphate  (cytosol)
   Genes: VAHSUH02_RS04020

15. Trichloroethanol:NAD+ Oxidoreductase (HMR_7038), EC 1.1.1.1
   Chloral Hydrate + H+ + NADH => Trichloroethanol + H2O + NAD+  (cytosol)
   Genes: VAHSUH02_RS01185
   KEGG R07105

16. 4-Hydroxymethylsalicylaldehyde: NAD+ Oxidoreductase (HMSALDOR)
   2-Hydroxy-4-hydroxymethyl-benzaldehyde + H2O + NAD+ <=> 4-Hydroxymethylsalicylate + 2 H+ + NADH  (cytosol)
   Genes: WP_005383345.1 or VAHSUH02_RS05565

17. 1-Hydroxy-2-naphthaldehyde: NAD+ Oxidoreductase (HNALDOR)
   1-Hydroxy-2-naphthaldehyde + H2O + NAD+ <=> 1-Hydroxy-2-naphthoate + 2 H+ + NADH  (cytosol)
   Genes: VAHSUH02_RS05565 or WP_005383345.1

18. 4-hydroxy-5-phenyltetrahydro-1,3-oxazin-2-one:NAD+ oxidoreductase (HPTHOOR)
   4-Hydroxy-5-phenyltetrahydro-1,3-oxazin-2-one + NAD+ <=> 5-Phenyl-1,3-oxazinane-2,4-dione + H+ + NADH  (cytosol)
   Genes: VAHSUH02_RS01185

19. 4-Isopropenyl-2-oxy-cyclohexanecarboxyl-CoA Hydrolase (IPOCHCCOAH)
   4-Isopropenyl-2-ketocyclohexane-1-carboxyl-CoA + H2O <=> 3-Isopropenylpimelyl-CoA + H+  (cytosol)
   Genes: VAHSUH02_RS06670

20. ATP:5-methyldeoxycytidine-5-phosphate phosphotransferase (MDOCPPT)
   ATP + Deoxy-5-methylcytidylate <=> 5-Methyldeoxycytidine diphosphate + ADP  (cytosol)
   Genes: pyrH

21. 3-Methylsalicylaldehyde: NAD+ Oxidoreductase (MSALDOR)
   H2O + 2-Hydroxy-3-methylbenzaldehyde + NAD+ <=> 3-Methylsalicylate + 2 H+ + NADH  (cytosol)
   Genes: WP_005383345.1 or VAHSUH02_RS05565

22. 1-Naphthaldehyde: NAD+ Oxidoreductase (NPTHALDOR)
   1-Naphthaldehyde + H2O + NAD+ <=> alpha-Naphthoic acid + 2 H+ + NADH  (cytosol)
   Genes: WP_005383345.1 or VAHSUH02_RS05565

23. 2-Naphthaldehyde: NAD+ Oxidoreductase (NPTHLTOR)
   2-Naphthaldehyde + H2O + NAD+ <=> beta-Naphthoic acid + 2 H+ + NADH  (cytosol)
   Genes: WP_005383345.1 or VAHSUH02_RS05565

24. 6-oxocyclohex-1-ene-1-carbonyl-CoA hydrolase (decyclizing) (OCHCCOAH)
   6-Ketoxycyclohex-1-ene-1-carboxyl-CoA + 2 H2O <=> 3-Hydroxypimelyl-CoA + H+  (cytosol)
   Genes: VAHSUH02_RS06670

25. 6-Oxo-2-hydroxy-7-(4-chlorophenyl)-3,8,8-trichloroocta-2E,4E,7E-trienoate hydrolase (OHTCOTH)
   6-Oxo-2-hydroxy-7-(4-chlorophenyl)-3,8,8-trichloroocta-2E,4E,7E- trienoate + H2O <=> 2-(4-Chlorophenyl)-3,3-dichloropropenoate + H+ + 2-Hydroxy-3-chloropenta-2,4-dienoate  (cytosol)
   Genes: VAHSUH02_RS06670

26. Penicillin hydrolase (PCNH)
   H2O + Penicillin <=> H+ + Penicilloic acid  (cytosol)
   Genes: VAHSUH02_RS09535

27. Penicillin G Hydrolase (PNCLNH)
   H2O + Penicillin G => Benzylpenicilloic acid + H+  (cytosol)
   Genes: VAHSUH02_RS09535

28. 2-phenyl-1,3-propanediol monocarbamate:NAD+ oxidoreductase (PPDMCOR)
   2-Phenyl-1,3-propanediol monocarbamate + NAD+ <=> 3-Carbamoyl-2-phenylpropionaldehyde + H+ + NADH  (cytosol)
   Genes: VAHSUH02_RS01185

29. trans-3-Chloro-2-propene-1-ol:NAD+ oxidoreductase (TCLPOR)
   NAD+ + trans-3-Chloro-2-propene-1-ol <=> H+ + NADH + trans-3-Chloroallyl aldehyde  (cytosol)
   Genes: VAHSUH02_RS01185

30. 6-thioinosine 5-monophosphate:NAD+ oxidoreductase (TIMNPOR)
   6-Thioinosine 5-monophosphate + H2O + NAD+ <=> 6-Thioxanthine 5-monophosphate + H+ + NADH  (cytosol)
   Genes: WP_038148820.1

Genes: VAHSUH02_RS01185, WP_005383345.1, VAHSUH02_RS05565, VAHSUH02_RS05730, VAHSUH02_RS09535, VAHSUH02_RS01860, WP_005382496.1, VAHSUH02_RS00625, WP_005382155.1, VAHSUH02_RS04020, VAHSUH02_RS06670, pyrH, WP_038148820.1